Metabolic pathways - Salmonella enterica subsp. enterica serovar Tennessee (part 7 of 10)
KEGG pathway senc01100
Organism: Salmonella enterica subsp. enterica serovar Tennessee (Prokaryotes > Bacteria > Enterobacteria > Salmonella)
Derived from the reference map by orthology, which does not show that the pathway is active here.

[Further reactions]
Malonyl-[acyl-carrier protein] + Hexadecanoyl-[acp] <=> 3-Oxostearoyl-[acp]. Hexadecanoyl-[acp] + Malonyl-[acyl-carrier protein] <=> 3-Oxostearoyl-[acp] + Acyl-carrier protein + CO2 (R07762, EC 2.3.1.179, 2.3.1.41). Catalysed by 3-oxoacyl-[acyl-carrier-protein] synthase I: SEET0819_18990; 3-oxoacyl-[acyl-carrier-protein] synthase II: SEET0819_12630.
3-Oxostearoyl-[acp] <=> (3R)-3-Hydroxyoctadecanoyl-[acyl-carrier protein]. 3-Oxostearoyl-[acp] + NADPH + H+ <=> (3R)-3-Hydroxyoctadecanoyl-[acyl-carrier protein] + NADP+ (R07763, EC 1.1.1.100). Catalysed by 3-oxoacyl-[acyl-carrier protein] reductase: fabG.
(3R)-3-Hydroxyoctadecanoyl-[acyl-carrier protein] <=> (2E)-Octadecenoyl-[acp]. (3R)-3-Hydroxyoctadecanoyl-[acyl-carrier protein] <=> (2E)-Octadecenoyl-[acp] + H2O (R07764, EC 2.3.1.-, 4.2.1.-). Catalysed by 3-hydroxyacyl-[acyl-carrier-protein] dehydratase: SEET0819_08065.
(2E)-Octadecenoyl-[acp] <=> Octadecanoyl-[acyl-carrier protein]. (2E)-Octadecenoyl-[acp] + NADH + H+ <=> Octadecanoyl-[acyl-carrier protein] + NAD+ (R07765, EC 1.3.1.9). Catalysed by enoyl-[acyl-carrier protein] reductase I: SEET0819_15230.
Octanoic acid <=> [Lipoyl-carrier protein E2]-N6-octanoyl-L-lysine. ATP + Octanoic acid + Lipoyl-carrier protein E2 <=> [Lipoyl-carrier protein E2]-N6-octanoyl-L-lysine + AMP + Diphosphate (R12429, EC 6.3.1.20). Catalysed by lipoate---protein ligase: lplA (SEET0819_06790).
Retinol <=> Retinal. Retinol + NAD+ <=> Retinal + NADH + H+ (R02124, EC 1.1.1.1). Catalysed by alcohol dehydrogenase: SEET0819_04060; S-(hydroxymethyl)glutathione dehydrogenase / alcohol dehydrogenase: SEET0819_14830; alcohol dehydrogenase, propanol-preferring: adhP (SEET0819_14525).
CoA <=> Acyl-carrier protein. CoA + Apo-[acyl-carrier protein] <=> Adenosine 3',5'-bisphosphate + Acyl-carrier protein (R01625, EC 2.7.8.7, 2.7.8.-). Catalysed by holo-[acyl-carrier protein] synthase: acpS (SEET0819_20335); enterobactin synthetase component D / holo-[acyl-carrier protein] synthase: SEET0819_09885; 4'-phosphopantetheinyl transferase: SEET0819_01500.
Acyl-carrier protein <=> Pantetheine 4'-phosphate. Acyl-carrier protein + H2O <=> Pantetheine 4'-phosphate + Apo-[acyl-carrier protein] (R01623, EC 3.1.4.14). Catalysed by acyl carrier protein phosphodiesterase: SEET0819_08980.
Pantetheine 4'-phosphate <=> Dephospho-CoA. Dephospho-CoA + H2O <=> Pantetheine 4'-phosphate + AMP (R03036, EC 3.6.1.9). Catalysed by nucleoside triphosphate diphosphatase: mazG (SEET0819_21605).
Acetoacetyl-CoA <=> Acetoacetate. Acetoacetyl-CoA + Acetate <=> Acetoacetate + Acetyl-CoA (R01359, EC 2.8.3.8). Catalysed by acetate CoA-transferase: SEET0819_13430.
(S)-3-Hydroxybutanoyl-CoA <=> (R)-3-Hydroxybutanoyl-CoA (R03276, EC 5.1.2.3). Catalysed by 3-hydroxyacyl-CoA dehydrogenase / enoyl-CoA hydratase / 3-hydroxybutyryl-CoA epimerase: fadJ; 3-hydroxyacyl-CoA dehydrogenase / enoyl-CoA hydratase / 3-hydroxybutyryl-CoA epimerase / enoyl-CoA isomerase: fadB.
3-Oxopropanoate <=> beta-Alanine. beta-Alanine + 2-Oxoglutarate <=> 3-Oxopropanoate + L-Glutamate (R00908, EC 2.6.1.19). Catalysed by 4-aminobutyrate aminotransferase / (S)-3-amino-2-methylpropionate transaminase / 5-aminovalerate transaminase: SEET0819_20770.
Propanoyl-CoA <=> Propanoyl phosphate. Propanoyl-CoA + Orthophosphate <=> Propanoyl phosphate + CoA (R00921, EC 2.3.1.222, 2.3.1.8). Catalysed by phosphate acetyltransferase: SEET0819_18780; phosphate propanoyltransferase: SEET0819_17380.
Propanoyl-CoA <=> 2-Methylacetoacetyl-CoA. Propanoyl-CoA + Acetyl-CoA <=> CoA + 2-Methylacetoacetyl-CoA (R00927, EC 2.3.1.16). Catalysed by acetyl-CoA acyltransferase: fadA, fadI.
2,5-Dichloro-4-oxohex-2-enedioate <=> 2,5-Dichloro-carboxymethylenebut-2-en-4-olide. 2,5-Dichloro-carboxymethylenebut-2-en-4-olide + H2O <=> 2,5-Dichloro-4-oxohex-2-enedioate (R06835, EC 3.1.1.45). Catalysed by carboxymethylenebutenolidase: SEET0819_03675.
Fumarate <=> L-Aspartate. L-Aspartate <=> Fumarate + Ammonia (R00490, EC 4.3.1.1). Catalysed by aspartate ammonia-lyase: aspA (SEET0819_05500).
L-Glutamate <=> L-Glutamine. L-Glutamine + H2O <=> L-Glutamate + Ammonia (R00256, EC 3.5.1.2, 6.3.5.5). Catalysed by glutaminase: SEET0819_14295; carbamoyl-phosphate synthase large subunit: carB; carbamoyl-phosphate synthase small subunit: SEET0819_07220.
2-Oxoglutaramate <=> 2-Oxoglutarate. 2-Oxoglutaramate + H2O <=> 2-Oxoglutarate + Ammonia (R00269, EC 3.5.1.3). Catalysed by omega-amidase: SEET0819_08555.
L-Glutamate <=> D-Glutamate (R00260, EC 5.1.1.3). Catalysed by glutamate racemase: SEET0819_04465.
2-Oxoglutarate <=> L-Glutamate. 2 L-Glutamate + NADP+ <=> L-Glutamine + 2-Oxoglutarate + NADPH + H+ (R00114, EC 1.4.1.13). Catalysed by glutamate synthase (NADPH) large chain: gltB; glutamate synthase (NADPH) small chain: SEET0819_00265.
L-Glutamate <=> (S)-1-Pyrroline-5-carboxylate. (S)-1-Pyrroline-5-carboxylate + NAD+ + 2 H2O <=> L-Glutamate + NADH + H+ (R00707, EC 1.2.1.88). Catalysed by RHH-type transcriptional regulator, proline utilization regulon repressor / proline dehydrogenase / delta 1-pyrroline-5-carboxylate dehydrogenase: putA.
2-Oxoglutarate <=> L-Glutamate. L-Glutamate + NAD+ + H2O <=> 2-Oxoglutarate + Ammonia + NADH + H+ (R00243, EC 1.4.1.3). Catalysed by glutamate dehydrogenase (NAD(P)+): SEET0819_15725.
Glyoxylate <=> 2-Hydroxy-3-oxopropanoate. 2 Glyoxylate <=> 2-Hydroxy-3-oxopropanoate + CO2 (R00013, EC 4.1.1.47). Catalysed by tartronate-semialdehyde synthase: SEET0819_09545.
2-Hydroxy-3-oxopropanoate <=> 2-Dehydro-3-deoxy-D-glucarate. 2-Hydroxy-3-oxopropanoate + Pyruvate <=> 2-Dehydro-3-deoxy-D-glucarate (R03277, EC 4.1.2.20). Catalysed by 2-dehydro-3-deoxyglucarate aldolase: SEET0819_23250.
Glyoxylate <=> Glycolate. Glycolate + NADP+ <=> Glyoxylate + NADPH + H+ (R00465, EC 1.1.1.79). Catalysed by glyoxylate/hydroxypyruvate/2-ketogluconate reductase: SEET0819_01960; glyoxylate/hydroxypyruvate reductase: ghrA.
(4R)-4-Hydroxy-2-oxoglutarate <=> L-erythro-4-Hydroxyglutamate. L-erythro-4-Hydroxyglutamate + 2-Oxoglutarate <=> (4R)-4-Hydroxy-2-oxoglutarate + L-Glutamate (R05052, EC 2.6.1.1). Catalysed by aspartate aminotransferase: SEET0819_11905.
L-erythro-4-Hydroxyglutamate <=> L-1-Pyrroline-3-hydroxy-5-carboxylate. L-1-Pyrroline-3-hydroxy-5-carboxylate + NAD+ + 2 H2O <=> L-erythro-4-Hydroxyglutamate + NADH + H+ (R04444, EC 1.2.1.88). Catalysed by RHH-type transcriptional regulator, proline utilization regulon repressor / proline dehydrogenase / delta 1-pyrroline-5-carboxylate dehydrogenase: putA.
L-erythro-4-Hydroxyglutamate <=> L-1-Pyrroline-3-hydroxy-5-carboxylate. L-1-Pyrroline-3-hydroxy-5-carboxylate + NADP+ + 2 H2O <=> L-erythro-4-Hydroxyglutamate + NADPH + H+ (R04445, EC 1.2.1.88). Catalysed by RHH-type transcriptional regulator, proline utilization regulon repressor / proline dehydrogenase / delta 1-pyrroline-5-carboxylate dehydrogenase: putA.
L-erythro-4-Hydroxyglutamate <=> L-4-Hydroxyglutamate semialdehyde. L-erythro-4-Hydroxyglutamate + NADH + H+ <=> L-4-Hydroxyglutamate semialdehyde + NAD+ + H2O (R05051, EC 1.2.1.88). Catalysed by RHH-type transcriptional regulator, proline utilization regulon repressor / proline dehydrogenase / delta 1-pyrroline-5-carboxylate dehydrogenase: putA.
Pyridoxine <=> Pyridoxine phosphate. ATP + Pyridoxine <=> ADP + Pyridoxine phosphate (R01909, EC 2.7.1.35). Catalysed by pyridoxine kinase: SEET0819_13910, pdxK (SEET0819_19630).
Pyridoxine <=> Pyridoxine phosphate. Pyridoxine + Orthophosphate <=> Pyridoxine phosphate + H2O (R01911, EC 3.1.3.74). Catalysed by sugar-phosphatase / pyridoxal phosphatase: SEET0819_03645.
Hydroxypyruvate <=> 2-Hydroxy-3-oxopropanoate (R01394, EC 5.3.1.22). Catalysed by hydroxypyruvate isomerase: SEET0819_09550.
Glycine <=> L-2-Amino-3-oxobutanoic acid. Acetyl-CoA + Glycine <=> CoA + L-2-Amino-3-oxobutanoic acid (R00371, EC 2.3.1.29). Catalysed by glycine C-acetyltransferase: SEET0819_02305.
Glycine <=> L-Threonine. L-Threonine <=> Glycine + Acetaldehyde (R00751, EC 4.1.2.48). Catalysed by threonine aldolase: SEET0819_11605.
L-Threonine <=> L-2-Amino-3-oxobutanoic acid. L-Threonine + NAD+ <=> L-2-Amino-3-oxobutanoic acid + NADH + H+ (R01465, EC 1.1.1.103). Catalysed by threonine 3-dehydrogenase: tdh (SEET0819_02300).
Ammonia <=> Hydroxylamine. Ammonia + NAD+ + H2O <=> Hydroxylamine + NADH + H+ (R00143, EC 1.7.99.1). Catalysed by hydroxylamine reductase: SEET0819_11620.
Ammonia <=> Carbamoyl phosphate. ATP + Ammonia + HCO3- <=> ADP + Carbamoyl phosphate + H2O (R00150, EC 2.7.2.2). Catalysed by carbamate kinase: SEET0819_06200, SEET0819_09615.
Carbamoyl phosphate + Oxamate <=> Oxalureate. Carbamoyl phosphate + Oxamate <=> Orthophosphate + Oxalureate (R02937, EC 2.1.3.5). Catalysed by oxamate carbamoyltransferase subunit AllF: SEET0819_09600; oxamate carbamoyltransferase subunit AllG: SEET0819_09605; oxamate carbamoyltransferase subunit AllH: SEET0819_09610.
L-Aspartate <=> D-Aspartate (R00491, EC 5.1.1.13). Catalysed by aspartate racemase: SEET0819_06465.
Pyruvate <=> (S)-Lactate. (S)-Lactate + 2 Ferricytochrome c <=> Pyruvate + 2 Ferrocytochrome c + 2 H+ (R00196, EC 1.1.2.3). Catalysed by L-lactate dehydrogenase (cytochrome): lldD (SEET0819_02230).
Acetate <=> Acetyl adenylate. ATP + Acetate <=> Diphosphate + Acetyl adenylate (R00316, EC 6.2.1.1). Catalysed by acetyl-CoA synthetase: SEET0819_05195.
Acetyl adenylate <=> Acetyl-CoA. Acetyl adenylate + CoA <=> AMP + Acetyl-CoA (R00236, EC 6.2.1.1). Catalysed by acetyl-CoA synthetase: SEET0819_05195.
Acetaldehyde <=> Acetate. Acetaldehyde + NADP+ + H2O <=> Acetate + NADPH + H+ (R00711, EC 1.2.1.-). Catalysed by aldehyde dehydrogenase: SEET0819_02160.
Acetaldehyde <=> Phosphonoacetaldehyde. Phosphonoacetaldehyde + H2O <=> Acetaldehyde + Orthophosphate (R00747, EC 3.11.1.1). Catalysed by phosphonoacetaldehyde hydrolase: SEET0819_09120.
Acetyl phosphate <=> Acetate. Acetyl phosphate + H2O <=> Acetate + Orthophosphate (R00317, EC 3.6.1.7). Catalysed by acylphosphatase: SEET0819_12075.
Pyruvate <=> Acetyl-CoA. Acetyl-CoA + Formate <=> CoA + Pyruvate (R00212, EC 2.3.1.54). Catalysed by formate C-acetyltransferase: SEET0819_11775, SEET0819_23215.
Pyruvate <=> (R)-Lactate. (R)-Lactate + NAD+ <=> Pyruvate + NADH + H+ (R00704, EC 1.1.1.28). Catalysed by D-lactate dehydrogenase (quinone): SEET0819_18010; D-lactate dehydrogenase: SEET0819_14935.
Pyruvate <=> L-Cysteine. L-Cysteine + H2O <=> Hydrogen sulfide + Pyruvate + Ammonia (R00782, EC 4.4.1.13, 4.4.1.28). Catalysed by cysteine-S-conjugate beta-lyase: SEET0819_15095, SEET0819_22810; cysteine-S-conjugate beta-lyase: SEET0819_14475; L-cysteine desulfidase: SEET0819_09250.
L-Cystine <=> Thiocysteine. L-Cystine + H2O <=> Pyruvate + Ammonia + Thiocysteine (R02408, EC 4.4.1.13). Catalysed by cysteine-S-conjugate beta-lyase: SEET0819_15095, SEET0819_22810; cysteine-S-conjugate beta-lyase: SEET0819_14475.
L-Cysteate <=> 3-Sulfopyruvate. L-Cysteate + 2-Oxoglutarate <=> 3-Sulfopyruvate + L-Glutamate (R02433, EC 2.6.1.1). Catalysed by aspartate aminotransferase: SEET0819_11905.
D-Alanine <=> D-Alanyl-D-alanine. ATP + 2 D-Alanine <=> ADP + Orthophosphate + D-Alanyl-D-alanine (R01150, EC 6.3.2.4). Catalysed by D-alanine-D-alanine ligase: SEET0819_02010, ddl (SEET0819_07530), SEET0819_08860.
Pyruvate <=> Mercaptopyruvate. Mercaptopyruvate + Thioredoxin <=> Hydrogen sulfide + Pyruvate + Thioredoxin disulfide (R03105, EC 2.8.1.2). Catalysed by thiosulfate/3-mercaptopyruvate sulfurtransferase: sseA (SEET0819_20115).
L-Cysteine <=> D-Cysteine (R00903, EC 5.1.1.10). Catalysed by amino-acid racemase: SEET0819_21945.
D-Cysteine <=> Pyruvate. D-Cysteine + H2O <=> Hydrogen sulfide + Ammonia + Pyruvate (R01874, EC 4.4.1.15). Catalysed by D-cysteine desulfhydrase: SEET0819_16775.
Pyruvate <=> Acetate. Pyruvate + Ubiquinone + H2O <=> Acetate + Ubiquinol + CO2 (R03145, EC 1.2.5.1). Catalysed by pyruvate dehydrogenase (quinone): SEET0819_11610.
3-Sulfinylpyruvate <=> 3-Sulfino-L-alanine. 3-Sulfino-L-alanine + 2-Oxoglutarate <=> 3-Sulfinylpyruvate + L-Glutamate (R02619, EC 2.6.1.1). Catalysed by aspartate aminotransferase: SEET0819_11905.
L-Cysteine + [Enzyme]-cysteine <=> [Enzyme]-S-sulfanylcysteine. [Enzyme]-cysteine + L-Cysteine <=> [Enzyme]-S-sulfanylcysteine + L-Alanine (R07460, EC 2.8.1.7). Catalysed by cysteine desulfurase: SEET0819_20170.
Pyruvate <=> (R)-Lactate. (R)-Lactate + Quinone <=> Pyruvate + Hydroquinone (R11591, EC 1.1.5.12). Catalysed by D-lactate dehydrogenase (quinone): SEET0819_18010.
Mercaptopyruvate <=> L-Cysteine. L-Cysteine + 2-Oxoglutarate <=> Mercaptopyruvate + Glutamate (R00896, EC 2.6.1.1). Catalysed by aspartate aminotransferase: SEET0819_11905.
Methylglyoxal <=> Hydroxyacetone. Methylglyoxal + NADPH + H+ <=> Hydroxyacetone + NADP+ (R02528, EC 1.1.1.-). Catalysed by NADP-dependent alcohol dehydrogenase: SEET0819_22825.
Phosphoenolpyruvate <=> Pyruvate. Nucleoside triphosphate + Pyruvate <=> NDP + Phosphoenolpyruvate (R02320, EC 2.7.1.40). Catalysed by pyruvate kinase: SEET0819_02020, SEET0819_13540, SEET0819_16150.
Oxaloacetate <=> L-Aspartate. L-Aspartate + H2O + Oxygen <=> Oxaloacetate + Ammonia + Hydrogen peroxide (R00357, EC 1.4.3.16). Catalysed by L-aspartate oxidase: SEET0819_20390.
Oxaloacetate <=> Pyruvate. Oxaloacetate + 2 Sodium cation <=> Pyruvate + CO2 + 2 Sodium cation (R12212, EC 7.2.4.2). Catalysed by oxaloacetate decarboxylase (Na+ extruding) subunit alpha: SEET0819_00365, SEET0819_07170, SEET0819_10775; oxaloacetate decarboxylase (Na+ extruding) subunit gamma: SEET0819_00370, SEET0819_10770; carboxybiotin decarboxylase: SEET0819_00360, SEET0819_07165, SEET0819_10780.
L-Threonine <=> L-Threonine O-3-phosphate. L-Threonine + ATP <=> L-Threonine O-3-phosphate + ADP (R06531, EC 2.7.1.177). Catalysed by L-threonine kinase: SEET0819_17435.
L-Threonine O-3-phosphate <=> D-1-Aminopropan-2-ol O-phosphate. L-Threonine O-3-phosphate <=> D-1-Aminopropan-2-ol O-phosphate + CO2 (R06530, EC 4.1.1.81). Catalysed by threonine-phosphate decarboxylase: SEET0819_10190.
2-Oxoglutarate <=> Succinyl-CoA. 2-Oxoglutarate + CoA + NAD+ <=> Succinyl-CoA + CO2 + NADH + H+ (R08549, EC 1.2.1.105). Catalysed by 2-oxoglutarate dehydrogenase E1 component: SEET0819_10590; dihydrolipoyl dehydrogenase: SEET0819_07655; 2-oxoglutarate dehydrogenase E2 component (dihydrolipoamide succinyltransferase): SEET0819_10595.
D-Glutamate <=> D-Glutamine. D-Glutamine + H2O <=> D-Glutamate + Ammonia (R01579, EC 3.5.1.2). Catalysed by glutaminase: SEET0819_14295.
L-Glutamine <=> D-Glutamine (R00579, EC 5.1.1.10). Catalysed by amino-acid racemase: SEET0819_21945.
Succinate semialdehyde <=> 2,4-Dihydroxyhept-2-enedioate. Succinate semialdehyde + Pyruvate <=> 2,4-Dihydroxyhept-2-enedioate (R01647, EC 4.1.2.52). Catalysed by 4-hydroxy-2-oxoheptanedioate aldolase: SEET0819_12190.
4-Hydroxybutanoic acid <=> Succinate semialdehyde. 4-Hydroxybutanoic acid + NAD+ <=> Succinate semialdehyde + NADH + H+ (R01644, EC 1.1.1.61). Catalysed by 4-hydroxybutyrate dehydrogenase / sulfolactaldehyde 3-reductase: SEET0819_03940.
2-Methylprop-2-enoyl-CoA <=> (S)-3-Hydroxyisobutyryl-CoA. 2-Methylprop-2-enoyl-CoA + H2O <=> (S)-3-Hydroxyisobutyryl-CoA (R04224, EC 4.2.1.17). Catalysed by 3-hydroxyacyl-CoA dehydrogenase / enoyl-CoA hydratase / 3-hydroxybutyryl-CoA epimerase: fadJ; 3-hydroxyacyl-CoA dehydrogenase / enoyl-CoA hydratase / 3-hydroxybutyryl-CoA epimerase / enoyl-CoA isomerase: fadB.
(S)-Methylmalonate semialdehyde <=> Propanoyl-CoA. (S)-Methylmalonate semialdehyde + CoA + NAD+ <=> Propanoyl-CoA + CO2 + NADH + H+ (R00935, EC 1.2.1.27). Catalysed by malonate-semialdehyde dehydrogenase (acetylating) / methylmalonate-semialdehyde dehydrogenase: SEET0819_05985.
(S)-Methylmalonate semialdehyde <=> L-3-Aminoisobutanoate. L-3-Aminoisobutanoate + 2-Oxoglutarate <=> (S)-Methylmalonate semialdehyde + L-Glutamate (R04188, EC 2.6.1.22). Catalysed by 4-aminobutyrate aminotransferase / (S)-3-amino-2-methylpropionate transaminase / 5-aminovalerate transaminase: SEET0819_20770.
(9Z,12Z,15Z)-Octadecatrienoic acid <=> Phosphatidylcholine. Phosphatidylcholine + H2O <=> 1-Acyl-sn-glycero-3-phosphocholine + (9Z,12Z,15Z)-Octadecatrienoic acid (R07859, EC 3.1.1.4). Catalysed by phospholipase A1/A2: SEET0819_03620.
(9Z,12Z,15Z)-Octadecatrienoic acid <=> Phosphatidylcholine. Phosphatidylcholine + H2O <=> 2-Acyl-sn-glycero-3-phosphocholine + (9Z,12Z,15Z)-Octadecatrienoic acid (R07860, EC 3.1.1.32). Catalysed by phospholipase A1/A2: SEET0819_03620.
D-Phenylalanine <=> Phenylpyruvate. D-Phenylalanine + H2O + Quinone <=> Phenylpyruvate + Ammonia + Hydroquinone (R01374, EC 1.4.5.1). Catalysed by D-amino-acid dehydrogenase: SEET0819_15765.
Phenylacetic acid <=> Phenylacetaldehyde. Phenylacetaldehyde + NAD+ + H2O <=> Phenylacetic acid + NADH + H+ (R02536, EC 1.2.1.39). Catalysed by phenylacetaldehyde dehydrogenase: SEET0819_22650.
2,5-Dihydroxybenzoate <=> Maleylpyruvate. 2,5-Dihydroxybenzoate + Oxygen <=> Maleylpyruvate (R02656, EC 1.13.11.4). Catalysed by gentisate 1,2-dioxygenase: SEET0819_18065.
3-Fumarylpyruvate <=> Fumarate + Pyruvate. 3-Fumarylpyruvate + H2O <=> Fumarate + Pyruvate (R01085, EC 3.7.1.20). Catalysed by fumarylpyruvate hydrolase: SEET0819_18060.
L-Phenylalanine <=> N-Acetyl-L-phenylalanine. Acetyl-CoA + L-Phenylalanine <=> CoA + N-Acetyl-L-phenylalanine (R00693, EC 2.3.1.53). Catalysed by L-phenylalanine/L-methionine N-acetyltransferase: SEET0819_01315.
L-Phenylalanine <=> 2-Phenylacetamide. L-Phenylalanine + Oxygen <=> 2-Phenylacetamide + CO2 (R00698, EC 1.11.1.21). Catalysed by catalase-peroxidase: SEET0819_04380.
4-Hydroxyphenylacetaldehyde <=> 4-Hydroxyphenylacetate. 4-Hydroxyphenylacetaldehyde + NAD+ + H2O <=> 4-Hydroxyphenylacetate + NADH + H+ (R02695, EC 1.2.1.39). Catalysed by phenylacetaldehyde dehydrogenase: SEET0819_22650.
4-Hydroxyphenylacetate <=> 3,4-Dihydroxyphenylacetate. 4-Hydroxyphenylacetate + Oxygen + NADH + H+ <=> 3,4-Dihydroxyphenylacetate + NAD+ + H2O (R02698, EC 1.14.14.9). Catalysed by 4-hydroxyphenylacetate 3-monooxygenase: SEET0819_12155; flavin reductase (NADH): hpaC.
Mandelonitrile <=> Prunasin. Prunasin + H2O <=> Mandelonitrile + D-Glucose (R02558, EC 3.2.1.21). Catalysed by beta-glucosidase: SEET0819_18005.
Prunasin <=> Amygdalin. Prunasin + D-Glucose <=> Amygdalin + H2O (R02985, EC 3.2.1.21). Catalysed by beta-glucosidase: SEET0819_18005.
Quercetin <=> Isoquercitrin. Isoquercitrin + H2O <=> Quercetin + beta-D-Glucose (R13065, EC 3.2.1.21). Catalysed by beta-glucosidase: SEET0819_18005.
4-Coumaryl alcohol <=> p-Hydroxyphenyl lignin (R04007, EC 1.11.1.21). Catalysed by catalase-peroxidase: SEET0819_04380.
Coniferyl alcohol <=> Guaiacyl lignin (R02596, EC 1.11.1.21). Catalysed by catalase-peroxidase: SEET0819_04380.
Sinapyl alcohol <=> Syringyl lignin (R03919, EC 1.11.1.21). Catalysed by catalase-peroxidase: SEET0819_04380.
Itaconate <=> Itaconyl-CoA. ATP + Itaconate + CoA <=> ADP + Orthophosphate + Itaconyl-CoA (R02404, EC 6.2.1.5). Catalysed by succinyl-CoA synthetase alpha subunit: SEET0819_10605; succinyl-CoA synthetase beta subunit: sucC.
Glycerone phosphate <=> Methylglyoxal. Glycerone phosphate <=> Methylglyoxal + Orthophosphate (R01016, EC 4.2.3.3). Catalysed by methylglyoxal synthase: mgsA (SEET0819_12035).
2-Deoxy-5-keto-D-gluconic acid 6-phosphate <=> 2-Deoxy-5-keto-D-gluconic acid. 2-Deoxy-5-keto-D-gluconic acid + ATP <=> 2-Deoxy-5-keto-D-gluconic acid 6-phosphate + ADP (R05661, EC 2.7.1.92). Catalysed by 5-dehydro-2-deoxygluconokinase: SEET0819_06020.
D-Ribulose 5-phosphate <=> D-Ribulose. ATP + D-Ribulose <=> ADP + D-Ribulose 5-phosphate (R01526, EC 2.7.1.16). Catalysed by L-ribulokinase: SEET0819_07395.
GTP <=> GMP. GTP + H2O <=> GMP + Diphosphate (R00426, EC 3.6.1.9). Catalysed by nucleoside triphosphate diphosphatase: mazG.
GTP <=> Guanosine 3'-diphosphate 5'-triphosphate. ATP + GTP <=> AMP + Guanosine 3'-diphosphate 5'-triphosphate (R00429, EC 2.7.6.5). Catalysed by GTP pyrophosphokinase: relA (SEET0819_21645); GTP diphosphokinase / guanosine-3',5'-bis(diphosphate) 3'-diphosphatase: SEET0819_02505.
Guanosine 3'-diphosphate 5'-triphosphate <=> Guanosine 3',5'-bis(diphosphate). Guanosine 3'-diphosphate 5'-triphosphate + H2O <=> Guanosine 3',5'-bis(diphosphate) + Orthophosphate (R03409, EC 3.6.1.11, 3.6.1.40). Catalysed by exopolyphosphatase / guanosine-5'-triphosphate,3'-diphosphate pyrophosphatase: SEET0819_03420, SEET0819_19970.
Guanosine 3',5'-bis(diphosphate) <=> GDP. Guanosine 3',5'-bis(diphosphate) + H2O <=> GDP + Diphosphate (R00336, EC 3.1.7.2). Catalysed by GTP diphosphokinase / guanosine-3',5'-bis(diphosphate) 3'-diphosphatase: SEET0819_02505.
GDP <=> GTP. GTP + Pyruvate <=> GDP + Phosphoenolpyruvate (R00430, EC 2.7.1.40). Catalysed by pyruvate kinase: SEET0819_02020, SEET0819_13540, SEET0819_16150.
GTP <=> 3',5'-Cyclic GMP. GTP <=> 3',5'-Cyclic GMP + Diphosphate (R00434, EC 4.6.1.1). Catalysed by adenylate cyclase, class 1: cyaA (SEET0819_03550).
GMP <=> Guanosine. ATP + Guanosine <=> ADP + GMP (R01228, EC 2.7.1.73). Catalysed by inosine kinase: SEET0819_09410.
Guanine <=> GMP. GMP + Diphosphate <=> Guanine + 5-Phospho-alpha-D-ribose 1-diphosphate (R01229, EC 2.4.2.22, 2.4.2.8). Catalysed by hypoxanthine phosphoribosyltransferase: SEET0819_07745; xanthine phosphoribosyltransferase: SEET0819_08600.
Xanthine <=> Xanthosine 5'-phosphate. Xanthosine 5'-phosphate + Diphosphate <=> Xanthine + 5-Phospho-alpha-D-ribose 1-diphosphate (R02142, EC 2.4.2.22, 2.4.2.8). Catalysed by hypoxanthine phosphoribosyltransferase: SEET0819_07745; xanthine phosphoribosyltransferase: SEET0819_08600.
Xanthosine 5'-phosphate <=> Xanthosine. Xanthosine 5'-phosphate + H2O <=> Xanthosine + Orthophosphate (R02719, EC 3.1.3.5). Catalysed by 5'-nucleotidase: SEET0819_10375; 5'/3'-nucleotidase: surE; 5'-nucleotidase / UDP-sugar diphosphatase: ushA.
Xanthosine <=> Xanthine. Xanthosine + Orthophosphate <=> Xanthine + alpha-D-Ribose 1-phosphate (R02297, EC 2.4.2.1). Catalysed by purine-nucleoside phosphorylase: SEET0819_19560; purine-nucleoside phosphorylase: deoD; purine/pyrimidine-nucleoside phosphorylase: SEET0819_08915.
dGTP <=> dGMP. dGTP + H2O <=> dGMP + Diphosphate (R01855, EC 3.6.1.-). Catalysed by XTP/dITP diphosphohydrolase: SEET0819_22495.
dGTP <=> Deoxyguanosine. dGTP + H2O <=> Deoxyguanosine + Triphosphate (R01856, EC 3.1.5.1). Catalysed by dGTPase: dgt (SEET0819_07970).
Deoxyguanosine <=> dGMP. dGMP + H2O <=> Deoxyguanosine + Orthophosphate (R01968, EC 3.1.3.5, 3.1.3.89). Catalysed by 5'-nucleotidase: SEET0819_10375; 5'/3'-nucleotidase: surE; 5'-deoxynucleotidase: SEET0819_18750; 5'-nucleotidase / UDP-sugar diphosphatase: ushA.
Deoxyguanosine <=> Guanine. Deoxyguanosine + Orthophosphate <=> Guanine + 2-Deoxy-D-ribose 1-phosphate (R01969, EC 2.4.2.1). Catalysed by purine-nucleoside phosphorylase: SEET0819_19560; purine-nucleoside phosphorylase: deoD.
GTP <=> dGTP. GTP + Formate <=> dGTP + CO2 + H2O (R11633, EC 1.1.98.6). Catalysed by ribonucleoside-triphosphate reductase (formate): SEET0819_06130.
Dihydrofolate <=> Folate. Dihydrofolate + NAD+ <=> Folate + NADH + H+ (R02235, EC 1.5.1.3). Catalysed by dihydrofolate reductase: folA.
Folate <=> Tetrahydrofolate. Tetrahydrofolate + 2 NAD+ <=> Folate + 2 NADH + 2 H+ (R00937, EC 1.5.1.3). Catalysed by dihydrofolate reductase: folA.
Tetrahydrofolate <=> 10-Formyltetrahydrofolate. 10-Formyltetrahydrofolate + H2O <=> Formate + Tetrahydrofolate (R00944, EC 3.5.1.10). Catalysed by formyltetrahydrofolate deformylase: SEET0819_15520.
Folinic acid <=> 5,10-Methenyltetrahydrofolate. ATP + Folinic acid + H+ <=> ADP + Orthophosphate + 5,10-Methenyltetrahydrofolate (R02301, EC 6.3.3.2). Catalysed by 5-formyltetrahydrofolate cyclo-ligase: SEET0819_22285.
Tetrahydrofolate <=> 10-Formyltetrahydrofolate. L-Methionyl-tRNA + 10-Formyltetrahydrofolate <=> Tetrahydrofolate + N-Formylmethionyl-tRNA (R03940, EC 2.1.2.9). Catalysed by methionyl-tRNA formyltransferase: fmt (SEET0819_00645).
Tetrahydrofolate <=> 5,10-Methenyltetrahydrofolate. 5'-Phosphoribosylglycinamide + 5,10-Methenyltetrahydrofolate + H2O <=> 5'-Phosphoribosyl-N-formylglycinamide + Tetrahydrofolate (R04326, EC 2.1.2.2). Catalysed by phosphoribosylglycinamide formyltransferase 1: purN.
Folate <=> Tetrahydrofolate. Tetrahydrofolate + 2 NADP+ <=> Folate + 2 NADPH + 2 H+ (R00940, EC 1.5.1.3). Catalysed by dihydrofolate reductase: folA.
Dihydrofolate <=> Folate. Dihydrofolate + NADP+ <=> Folate + NADPH + H+ (R02236, EC 1.5.1.3). Catalysed by dihydrofolate reductase: folA.
Hydrogen sulfide <=> Thiosulfate. Thiosulfate + Menaquinol <=> Sulfite + Hydrogen sulfide + Menaquinone (R10149, EC 1.8.5.5). Catalysed by thiosulfate reductase / polysulfide reductase chain A: SEET0819_17470; thiosulfate reductase electron transport protein: SEET0819_17465; thiosulfate reductase cytochrome b subunit: SEET0819_17460.
Thiosulfate <=> Sulfite. Thiosulfate + Cyanide ion <=> Sulfite + Thiocyanate (R01931, EC 2.8.1.1). Catalysed by thiosulfate/3-mercaptopyruvate sulfurtransferase: sseA; thiosulfate sulfurtransferase: glpE (SEET0819_01215); thiosulfate sulfurtransferase: SEET0819_15165.
P1,P4-Bis(5'-adenosyl)tetraphosphate <=> ADP. P1,P4-Bis(5'-adenosyl)tetraphosphate + H2O <=> 2 ADP (R00125, EC 3.6.1.41). Catalysed by bis(5'-nucleosyl)-tetraphosphatase (symmetrical): apaH (SEET0819_07325).
AMP <=> Adenine. AMP + H2O <=> Adenine + D-Ribose 5-phosphate (R00182, EC 3.2.2.4). Catalysed by AMP nucleosidase: SEET0819_17115; pyrimidine/purine-5'-nucleotide nucleosidase: SEET0819_21710.
Adenosine <=> Adenine. Adenosine + Orthophosphate <=> Adenine + alpha-D-Ribose 1-phosphate (R01561, EC 2.4.2.1). Catalysed by purine-nucleoside phosphorylase: SEET0819_19560; purine-nucleoside phosphorylase: deoD; purine-nucleoside/S-methyl-5'-thioadenosine phosphorylase / adenosine deaminase: SEET0819_20495; purine/pyrimidine-nucleoside phosphorylase: SEET0819_08915.
AMP <=> Adenine. AMP + Diphosphate <=> Adenine + 5-Phospho-alpha-D-ribose 1-diphosphate (R00190, EC 2.4.2.7). Catalysed by adenine phosphoribosyltransferase: SEET0819_09370.
ATP <=> AMP. ATP + H2O <=> AMP + Diphosphate (R00087, EC 3.6.1.9). Catalysed by nucleoside triphosphate diphosphatase: mazG.
ATP <=> 3',5'-Cyclic AMP. ATP <=> 3',5'-Cyclic AMP + Diphosphate (R00089, EC 4.6.1.1). Catalysed by adenylate cyclase, class 1: cyaA.
3',5'-Cyclic AMP <=> AMP. 3',5'-Cyclic AMP + H2O <=> AMP (R00191, EC 3.1.4.53). Catalysed by 3',5'-cyclic-AMP phosphodiesterase: SEET0819_22925.
dATP <=> dADP. dATP + Pyruvate <=> dADP + Phosphoenolpyruvate (R01138, EC 2.7.1.40). Catalysed by pyruvate kinase: SEET0819_02020, SEET0819_13540, SEET0819_16150.
dADP <=> dAMP. ATP + dAMP <=> ADP + dADP (R01547, EC 2.7.4.3). Catalysed by adenylate kinase: adk.
dAMP <=> Deoxyadenosine. dAMP + H2O <=> Deoxyadenosine + Orthophosphate (R02088, EC 3.1.3.5, 3.1.3.89). Catalysed by 5'-nucleotidase: SEET0819_10375; 5'/3'-nucleotidase: surE; 5'-deoxynucleotidase: SEET0819_18750; 5'-nucleotidase / UDP-sugar diphosphatase: ushA.
Deoxyadenosine <=> Deoxyinosine. Deoxyadenosine + H2O <=> Deoxyinosine + Ammonia (R02556, EC 3.5.4.4). Catalysed by adenosine deaminase: SEET0819_13975.
Deoxyadenosine <=> Adenine. Deoxyadenosine + Orthophosphate <=> Adenine + 2-Deoxy-D-ribose 1-phosphate (R02557, EC 2.4.2.1). Catalysed by purine-nucleoside phosphorylase: SEET0819_19560; purine-nucleoside phosphorylase: deoD.
ATP <=> dATP. ATP + Formate <=> dATP + CO2 + H2O (R11634, EC 1.1.98.6). Catalysed by ribonucleoside-triphosphate reductase (formate): SEET0819_06130.
Sulfite <=> Hydrogen sulfide. Sulfite + 3 NADH + 3 H+ <=> Hydrogen sulfide + 3 NAD+ + 3 H2O (R10146). Catalysed by anaerobic sulfite reductase subunit C: SEET0819_20205; anaerobic sulfite reductase subunit A: SEET0819_20195; anaerobic sulfite reductase subunit B: SEET0819_20200.
